Amino sugar and nucleotide sugar metabolism in Streptococcus salivarius (strain JIM8777)
Subsystem of Path2Models BMID000000142064, a genome-scale metabolic model of Streptococcus salivarius (strain JIM8777). It holds 26 reactions and 26 genes.
The model assigns no subsystems; reactions are grouped by the KEGG pathway of their KEGG reaction, so a group may be only a fragment of its pathway. Arrows are two-way because the pipeline did not curate directions.

- UDP-D-glucose(2-) <-> UDP-alpha-D-galactose in the intracellular. UDP-glucose 4-epimerase (EC 5.1.3.2), encoded by galE [SALIVA_0976] or galE [SALIVA_1402].
- alpha-D-galactose 1-phosphate(2-) + UDP-D-glucose(2-) <-> alpha-D-glucose 1-phosphate(2-) + UDP-alpha-D-galactose in the intracellular. UDP-glucose:alpha-D-galactose-1-phosphate uridylyltransferase (EC 2.7.7.12), encoded by galT [SALIVA_1403].
- alpha-D-glucose 6-phosphate(2-) <-> alpha-D-glucose 1-phosphate(2-) in the intracellular. alpha-D-Glucose 1-phosphate 1,6-phosphomutase (EC 5.4.2.10, 5.4.2.2, 5.4.2.5, 5.4.2.6, 5.4.2.8), encoded by SALIVA_RS06085 [SALIVA_1246].
- H(+) + diphosphate(3-) + UDP-D-glucose(2-) <-> H(+) + UTP (3-) + alpha-D-glucose 1-phosphate(2-) in the intracellular. UTP:alpha-D-glucose-1-phosphate uridylyltransferase (EC 2.7.7.9), encoded by galU [SALIVA_1903].
- H(+) + ATP + alpha-D-glucose 1-phosphate(2-) <-> diphosphate(3-) + ADP-D-glucose in the intracellular. ATP:alpha-D-glucose-1-phosphate adenylyltransferase (EC 2.7.7.27), encoded by glgD [SALIVA_1486] or SALIVA_RS07285 [SALIVA_1487].
- H(+) + diphosphate(3-) + UDP-N-acetyl-alpha-D-glucosamine(2-) <-> H(+) + UTP (3-) + N-acetyl-alpha-D-glucosamine 1-phosphate(2-) in the intracellular. UTP:N-acetyl-alpha-D-glucosamine-1-phosphate uridylyltransferase (EC 2.7.7.23), encoded by glmU [SALIVA_0572].
- H(+) + CoA + N-acetyl-alpha-D-glucosamine 1-phosphate(2-) <-> acetyl-CoA(4-) + alpha-D-glucosamine 1-phosphate(1-) in the intracellular. Acetyl-CoA:D-glucosamine-1-phosphate N-acetyltransferase (EC 2.3.1.157), encoded by glmU [SALIVA_0572].
- H(+) + CoA + N-acetyl-D-glucosamine 6-phosphate <-> acetyl-CoA(4-) + 2-ammonio-2-deoxy-D-glucopyranose 6-phosphate(1-) in the intracellular. acetyl-CoA:D-glucosamine-6-phosphate N-acetyltransferase (EC 2.3.1.4), encoded by nagA [SALIVA_0488].
- L-glutamine zwitterion + beta-D-fructofuranose 6-phosphate(2-) <-> 2-ammonio-2-deoxy-D-glucopyranose 6-phosphate(1-) + L-glutamate in the intracellular. L-glutamine:D-fructose-6-phosphate isomerase (deaminating) (EC 2.6.1.16), encoded by glmS [SALIVA_1203] or SALIVA_RS02715 [SALIVA_0547].
- H2O + 2-ammonio-2-deoxy-D-glucopyranose 6-phosphate(1-) <-> NH4(+) + beta-D-fructofuranose 6-phosphate(2-) in the intracellular. D-glucosamine-6-phosphate aminohydrolase (ketol isomerizing) (EC 3.5.99.6), encoded by SALIVA_RS02715 [SALIVA_0547] or glmS [SALIVA_1203].
- beta-D-fructofuranose 6-phosphate(2-) <-> alpha-D-glucose 6-phosphate(2-) in the intracellular. alpha-D-Glucose 6-phosphate ketol-isomerase (EC 5.3.1.9), encoded by SALIVA_RS00995 [SALIVA_0191].
- 2 H(+) + alpha-D-glucose 6-phosphate(2-) + Protein histidine <-> D-glucopyranose + Protein N(pi)-phospho-L-histidine in the intracellular. Protein-N(pai)-phosphohistidine:sugar N(pai)-phosphotransferase (EC 2.7.1.69), encoded by SALIVA_RS00985 [SALIVA_0189].
- 2 H(+) + D-mannopyranose 6-phosphate(2-) + Protein histidine <-> D-mannopyranose + Protein N(pi)-phospho-L-histidine in the intracellular. Protein-N(pai)-phosphohistidine:sugar N(pai)-phosphotransferase (EC 2.7.1.69), encoded by SALIVA_RS01535 [SALIVA_0303] or SALIVA_RS01540 [SALIVA_0304] or SALIVA_RS01545 [SALIVA_0305] or SALIVA_RS01555 [SALIVA_0307] or SALIVA_RS01560 [SALIVA_0308] or SALIVA_RS01565 [SALIVA_0309].
- 2 H(+) + N-acetyl-beta-muramate 6-phosphate + Protein histidine <-> N-acetylmuramate + Protein N(pi)-phospho-L-histidine in the intracellular. Protein-N(pai)-phosphohistidine:sugar N(pai)-phosphotransferase (EC 2.7.1.69), encoded by SALIVA_RS00985 [SALIVA_0189].
- H(+) + D-mannopyranose 6-phosphate(2-) + ADP <-> D-mannopyranose + ATP in the intracellular. ATP:D-mannose 6-phosphotransferase (EC 2.7.1.1, 2.7.1.7), encoded by SALIVA_RS01535 [SALIVA_0303] or SALIVA_RS01540 [SALIVA_0304] or SALIVA_RS01545 [SALIVA_0305] or SALIVA_RS01555 [SALIVA_0307] or SALIVA_RS01560 [SALIVA_0308] or SALIVA_RS01565 [SALIVA_0309].
- H(+) + alpha-D-glucose 6-phosphate(2-) + ADP <-> ATP + alpha-D-glucose in the intracellular. ATP:alpha-D-glucose 6-phosphotransferase (EC 2.7.1.1, 2.7.1.2), encoded by SALIVA_RS03820 [SALIVA_0781].
- an oligophosphate + alpha-D-glucose <-> an oligophosphate + alpha-D-glucose 6-phosphate(2-) in the intracellular. Polyphosphate:D-glucose 6-phosphotransferase (EC 2.7.1.63), encoded by SALIVA_RS03820 [SALIVA_0781].
- H(+) + ADP + beta-D-fructofuranose 6-phosphate(2-) <-> beta-D-fructofuranose + ATP in the intracellular. ATP:D-fructose 6-phosphotransferase (EC 2.7.1.1, 2.7.1.4), encoded by scrK [SALIVA_1803].
- beta-D-fructofuranose 6-phosphate(2-) <-> D-mannopyranose 6-phosphate(2-) in the intracellular. D-mannose-6-phosphate aldose-ketose-isomerase (EC 5.3.1.8), encoded by manA [SALIVA_1364] or manA [SALIVA_1802].
- H2O + N-acetyl-D-glucosamine 6-phosphate <-> acetate + 2-ammonio-2-deoxy-D-glucopyranose 6-phosphate(1-) in the intracellular. N-Acetyl-D-glucosamine-6-phosphate amidohydrolase (EC 3.5.1.25), encoded by nagA [SALIVA_0488].
- alpha-D-glucosamine 1-phosphate(1-) <-> 2-ammonio-2-deoxy-D-glucopyranose 6-phosphate(1-) in the intracellular. D-Glucosamine 1-phosphate 1,6-phosphomutase (EC 5.4.2.10, 5.4.2.2), encoded by glmM [SALIVA_0820].
- H(+) + diphosphate(3-) + UDP-alpha-D-galactose <-> H(+) + UTP (3-) + alpha-D-galactose 1-phosphate(2-) in the intracellular. UTP:alpha-D-galactose-1-phosphate uridylyltransferase (EC 2.7.7.10), encoded by galT [SALIVA_1403].
- H(+) + alpha-D-galactose 1-phosphate(2-) + ADP <-> ATP + D-galactopyranose in the intracellular. ATP:D-galactose 1-phosphotransferase (EC 2.7.1.6), encoded by SALIVA_RS06865 [SALIVA_1404].
- UDP-N-acetyl-alpha-D-glucosamine(2-) + phosphoenolpyruvate <-> UDP-N-acetyl-3-O-(1-carboxylatovinyl)-alpha-D-glucosamine + phosphate in the intracellular. Phosphoenolpyruvate:UDP-N-acetyl-D-glucosamine 1-carboxyvinyl-transferase (EC 2.5.1.7), encoded by murA [SALIVA_0978] or SALIVA_RS07925 [SALIVA_1616].
- H(+) + NADH(2-) + UDP-N-acetyl-3-O-(1-carboxylatovinyl)-alpha-D-glucosamine <-> UDP-N-acetyl-alpha-D-muramate + NAD(+) in the intracellular. UDP-N-acetylmuramate:NADP+ oxidoreductase (EC 1.1.1.158), encoded by murB [SALIVA_1586].
- H(+) + UDP-N-acetyl-3-O-(1-carboxylatovinyl)-alpha-D-glucosamine + NADPH <-> NADP(+) + UDP-N-acetyl-alpha-D-muramate in the intracellular. UDP-N-acetylmuramate:NADP+ oxidoreductase (EC 1.1.1.158), encoded by murB [SALIVA_1586].

Genes: SALIVA_RS00985, SALIVA_RS00995, SALIVA_RS06085, SALIVA_RS03820, galU, SALIVA_RS01535, SALIVA_RS01540, SALIVA_RS01545, SALIVA_RS01555, SALIVA_RS01560, SALIVA_RS01565, scrK, manA, galE, galT, SALIVA_RS06865, glmS, SALIVA_RS02715, glgD, SALIVA_RS07285, glmU, nagA, glmM, murA, SALIVA_RS07925, murB